One subsystem of AGORA 1.03 Lactococcus raffinolactis 4877, a genome-scale metabolic model of Lactococcus raffinolactis 4877: 12 reactions and 12 genes.

reaction | equation | compartment | EC | gene rule | PMID
acyl-carrier protein synthase | apoprotein + CoA => acyl carrier protein + H+ + adenosine 3,5-bismonophosphate(4-) | cytosol | 2.7.8.7 | g.25584.CDS.1318 | -
ATP:Pantothenate 4-Phosphotransferase | ATP + pantetheine <=> ADP + H+ + Pantetheine 4-phosphate | cytosol | - | g.25584.CDS.526 | -
Phosphopantetheine Adenylyltransferase (Ec 2.7.7.3) | ATP + H+ + Pantetheine 4-phosphate => Dephospho-CoA + Diphosphate | cytosol | - | 1215915.3.peg.143 | -
Dephospho Coenzyme A Kinase | ATP + Dephospho-CoA => ADP + CoA + H+ | cytosol | 2.7.1.24 | 1215915.3.peg.437 | -
2 dehydropantoate formaldehyde lyase 3 methyl 2 oxobutanoate forming | 2-Dehydropantoate <=> 3-methyl-2-oxobutanoate + formaldehyde | cytosol | - | g.25584.CDS.733 | -
3-methyl-2-oxobutanoate hydroxymethyltransferase | 3-methyl-2-oxobutanoate + H2O + 5,10-Methylenetetrahydrofolate => 2-Dehydropantoate + 5,6,7,8-Tetrahydrofolate | cytosol | 2.1.2.11 | 1215915.3.peg.1631 | -
2 dehydropantoate 2 reductase | 2-Dehydropantoate + H+ + NADPH <=> NADP+ + (R)-Pantoate | cytosol | - | g.25584.CDS.78 | -
pantothenate synthase | beta-alanine + ATP + (R)-Pantoate => AMP + H+ + (R)-Pantothenate + Diphosphate | cytosol | 6.3.2.1 | 1215915.3.peg.1630 | -
Pantothenate Kinase | ATP + (R)-Pantothenate => D-4-Phosphopantothenate + ADP + H+ | cytosol | 2.7.1.33 | 1215915.3.peg.111 | -
Phosphopantothenate-Cysteine Ligase | D-4-Phosphopantothenate + ATP + L-cysteine => N-((R)-4-Phosphopantothenoyl)-L-cysteine + AMP + H+ + Diphosphate | cytosol | 6.3.2, 6.3.2.5 | 1215915.3.peg.2078 | -
Phosphopantothenoylcysteine Decarboxylase | N-((R)-4-Phosphopantothenoyl)-L-cysteine + H+ => CO2 + Pantetheine 4-phosphate | cytosol | 4.1.1.36 | 1215915.3.peg.2077 | -
(R)-4-Phosphopantothenate:L-Cysteine Ligase Ec:6.3.2.5 | D-4-Phosphopantothenate + CTP + L-cysteine => N-((R)-4-Phosphopantothenoyl)-L-cysteine + CMP + H+ + Diphosphate | cytosol | - | g.25584.CDS.2152 | -

Genes: g.25584.CDS.733, g.25584.CDS.1318, 1215915.3.peg.437, g.25584.CDS.78, 1215915.3.peg.1631, 1215915.3.peg.1630, 1215915.3.peg.111, 1215915.3.peg.2077, 1215915.3.peg.2078, 1215915.3.peg.143, g.25584.CDS.526, g.25584.CDS.2152

Subsystem: CoA synthesis